# 2-Acyl-sn-glycero-3-phosphoglycerol (N-C18:1) metabolism (SMP0678972)

Organism: Bacteroides cellulosilyticus
Category: Metabolite Pathway / Metabolic
Propagated by homology from SMP0653543

## Description
The metabolism of 1-Acyl-sn-glycero-3-phosphoethanolamine compounds represents a tightly coordinated sequence of biosynthetic and degradative processes that connect lipid metabolism with central carbon pathways such as glycolysis. The pathway typically begins with the formation of glycerol 3-phosphate, generated through the NADPH-dependent reduction of dihydroxyacetone phosphate (DHAP) by glycerol-3-phosphate dehydrogenase, linking the lipid pathway to glycolytic intermediates. This glycerol 3-phosphate then serves as a foundational scaffold for phospholipid biosynthesis. In the first acylation step, glycerol-3-phosphate acyltransferase transfers an acyl group from a corresponding acyl-CoA (such as lauroyl-, myristoyl-, or palmitoyl-CoA) to the sn-1 position, producing a lysophosphatidic acid (LysoPA) species. A second acyl chain, typically unsaturated, is added at the sn-2 position by 1-acylglycerol-3-phosphate O-acyltransferase, forming a fully acylated phosphatidic acid (PA). This PA is then activated by CDP-diglyceride synthetase using cytidine triphosphate (CTP) to yield CDP-diacylglycerol (CDP-DG), a key intermediate in the biosynthesis of phospholipids. Through the action of phosphatidylserine synthase, L-serine is incorporated to form phosphatidylserine (PS), which is subsequently decarboxylated by phosphatidylserine decarboxylase to produce phosphatidylethanolamine (PE). This PE can then undergo N-acylation of its ethanolamine headgroup, catalyzed by phospholipase A1, which transfers an additional acyl group (often saturated) from an acyl-CoA to form 1-Acyl-sn-glycero-3-phosphoethanolamine (N-acyl-PE). At this point, the N-acyl-PE molecule may function as a membrane-associated signaling or structural lipid. However, it can also be routed back into central metabolism. Glycerophosphoryl diester phosphodiesterase hydrolyzes the compound to yield 1-acyl-sn-glycerol 3-phosphate, ethanolamine, and a proton. The liberated ethanolamine is further catabolized by ethanolamine ammonia-lyase, which converts it into acetaldehyde and ammonia. Acetaldehyde is then oxidized by acetaldehyde dehydrogenase in the presence of NAD⁺ and Coenzyme A to form acetyl-CoA, a core metabolic intermediate that feeds directly into the TCA cycle or glycolysis via the acetyl-CoA.